One subsystem of 39490.0 (lanl/friendlyNets), a genome-scale metabolic model of Eubacterium ramulus: 3 reactions and 1 gene.
The model file names no subsystems; reactions are grouped by the subsystem or pathway that their identifiers have in BiGG, VMH, KEGG or MetaCyc, so a group may be only a fragment of its pathway.

1. GTP 7,8-8,9-dihydrolase, EC 3.5.4.16
   H2O + GTP → Formate + H+ + 7,8-Dihydroneopterin 3'-triphosphate  (cytosol)
   Genes: WP_109214327.1

2. 1,4-dihydroxy-2-naphthoate octaprenyltransferase, EC 2.5.1.74
   1-4-Dihydroxy-2-naphthoate + Farnesylfarnesylgeraniol → CO2 + PPi + 2-Demethylmenaquinol 8  (cytosol)

3. 5-demethylubiquinone-8 methyltransferase, EC 2.1.1.64
   S-Adenosyl-L-methionine + 2-Octaprenyl-3-methyl-5-hydroxy-6-methoxy-1,4-benzoquinone → S-Adenosyl-homocysteine + H+ + Ubiquinol-8  (cytosol)

Subsystem: superpathway of chorismate metabolism